Lreu_LR12 (Lactobacillus_reuteri_MM41A_GEM): Nitrogen metabolism
Organism: Limosilactobacillus reuteri
4 reactions and 7 genes.
The model file names no subsystems; reactions are grouped by the subsystem or pathway that their identifiers have in BiGG, VMH, KEGG or MetaCyc, so a group may be only a fragment of its pathway.

reaction | equation | compartment | EC | gene rule | PMID
ALLTN: Allantoinase | Allantoin + H2O => Allantoate + H+ | cytosol | 3.5.2.5 | DKZ23_00895 | -
CBMKr: Carbamate kinase | ATP + CO2 + Ammonium <=> ADP + Carbamoyl phosphate + 2 H+ | cytosol | 2.7.2.2 | LLMG_RS11580_missing or DKZ23_02925 | -
NTRARx: nitrate reductase NADH | H+ [cytosol] + NADH [cytosol] + Nitrate [default] => H2O [cytosol] + NAD+ [cytosol] + Nitrite [default] | several | - | DKZ23_04225 and DKZ23_04220 and DKZ23_04215 and DKZ23_04210 | -
NTRARy: nitrate reductase NADPH | H+ [cytosol] + NADPH [cytosol] + Nitrate [default] => H2O [cytosol] + NADP+ [cytosol] + Nitrite [default] | several | - | DKZ23_04225 and DKZ23_04220 and DKZ23_04215 and DKZ23_04210 | -